Phenylalanine, tyrosine and tryptophan biosynthesis in Saccharomyces cerevisiae S288C
Subsystem of Model Exported from COBRA Toolbox (hongzhonglu/yeast_GEM_multi_omics_analysis), a genome-scale metabolic model of Saccharomyces cerevisiae S288C. It holds 18 reactions and 13 genes.

1. 2-deoxy-D-arabino-heptulosonate 7-phosphate synthetase (r_0020)
   D-erythrose 4-phosphate + H2O + phosphoenolpyruvate → 7-phospho-2-dehydro-3-deoxy-D-arabino-heptonic acid + phosphate  (cytoplasm)
   Genes: ARO3 [YDR035W] or ARO4 [YBR249C]

2. 3-deoxy-D-arabino-heptulosonate 7-phosphate synthetase (r_0042)
   D-erythrose 4-phosphate + H2O + phosphoenolpyruvate → 7-phospho-2-dehydro-3-deoxy-D-arabino-heptonic acid + phosphate  (cytoplasm)
   Genes: ARO4 [YBR249C] or ARO3 [YDR035W]

3. 3-dehydroquinate synthase (r_0040)
   7-phospho-2-dehydro-3-deoxy-D-arabino-heptonic acid → 3-dehydroquinate + phosphate  (cytoplasm)
   Genes: ARO1 [YDR127W]

4. 3-dehydroquinate dehydratase (r_0039)
   3-dehydroquinate → 3-dehydroshikimate + H2O  (cytoplasm)
   Genes: ARO1 [YDR127W]

5. shikimate dehydrogenase (r_0996)
   3-dehydroshikimate + H+ + NADPH → NADP(+) + shikimate  (cytoplasm)
   Genes: ARO1 [YDR127W]

6. prephenate dehydrogenase (NADP) (r_0939)
   NADP(+) + prephenate → 3-(4-hydroxyphenyl)pyruvate + CO2 + NADPH  (cytoplasm)
   Genes: TYR1 [YBR166C]

7. shikimate kinase (r_0997)
   ATP + shikimate → 3-phosphoshikimic acid + ADP + H+  (cytoplasm)
   Genes: ARO1 [YDR127W]

8. 3-phosphoshikimate 1-carboxyvinyltransferase (r_0065)
   3-phosphoshikimic acid + phosphoenolpyruvate → 5-O-(1-carboxyvinyl)-3-phosphoshikimic acid + phosphate  (cytoplasm)
   Genes: ARO1 [YDR127W]

9. chorismate synthase (r_0279)
   5-O-(1-carboxyvinyl)-3-phosphoshikimic acid → chorismate + phosphate  (cytoplasm)
   Genes: ARO2 [YGL148W]

10. anthranilate synthase (r_0203)
   chorismate + L-glutamine → anthranilate + H+ + L-glutamate + pyruvate  (cytoplasm)
   Genes: TRP2 [YER090W] and TRP3 [YKL211C]

11. anthranilate phosphoribosyltransferase (r_0202)
   anthranilate + PRPP → diphosphate + N-(5-phospho-beta-D-ribosyl)anthranilate  (cytoplasm)
   Genes: TRP4 [YDR354W]

12. phosphoribosylanthranilate isomerase (r_0913)
   N-(5-phospho-beta-D-ribosyl)anthranilate → 1-(2-carboxyphenylamino)-1-deoxy-D-ribulose 5-phosphate  (cytoplasm)
   Genes: TRP1 [YDR007W]

13. indole-3-glycerol-phosphate synthase (r_0566)
   1-(2-carboxyphenylamino)-1-deoxy-D-ribulose 5-phosphate + H+ → 1-C-(indol-3-yl)glycerol 3-phosphate + CO2 + H2O  (cytoplasm)
   Genes: TRP3 [YKL211C]

14. tryptophan synthase (indoleglycerol phosphate) (r_1055)
   1-C-(indol-3-yl)glycerol 3-phosphate + L-serine → glyceraldehyde 3-phosphate + H2O + L-tryptophan  (cytoplasm)
   Genes: TRP5 [YGL026C]

15. tryptophan transaminase (r_1056)
   2-oxoglutarate + L-tryptophan → indole-3-pyruvate + L-glutamate  (cytoplasm)
   Genes: ARO8 [YGL202W]

16. phenylalanine transaminase (r_0851)
   2-oxoglutarate + L-phenylalanine ⇌ keto-phenylpyruvate + L-glutamate  (cytoplasm)
   Genes: ARO8 [YGL202W]
   Note: MetaNetX ID curated (PR #220)

17. chorismate mutase (r_0278)
   chorismate → prephenate  (cytoplasm)
   Genes: ARO7 [YPR060C]

18. prephenate dehydratase (r_0938)
   H+ + prephenate → CO2 + H2O + keto-phenylpyruvate  (cytoplasm)
   Genes: PHA2 [YNL316C]
   Note: MetaNetX ID curated (PR #220)

Genes: ARO3, ARO4, ARO1, TRP4, TRP2, TRP3, ARO7, ARO2, ARO8, TRP1, PHA2, TYR1, TRP5